A KEGG organism pathway
Organism: Burkholderia sp. MS389 (Prokaryotes > Bacteria > Betaproteobacteria > Burkholderia)
Projected from a reference pathway through KEGG orthologs, so not all of it need apply to this organism.
Only part of this genome's gene assignments is listed here.

## Reaction sequence 1 (genes listed for only part of it)
1) Sulfur-carrier protein => Adenylyl-[sulfur-carrier protein]. Reaction R07459.
2) Adenylyl-[sulfur-carrier protein] => Thiocarboxy-[sulfur-carrier protein]. Reaction R07461.
3) New starting compound: Glycine => Iminoglycine. Glycine + Oxygen <=> Iminoglycine + Hydrogen peroxide (R07463, EC 1.4.3.19). Catalysed by glycine oxidase: GJG85_01075, GJG85_01990.
4) 1-Deoxy-D-xylulose 5-phosphate + Iminoglycine + Thiocarboxy-[sulfur-carrier protein] => 2-[(2R,5Z)-2-Carboxy-4-methylthiazol-5(2H)-ylidene]ethyl phosphate. 1-Deoxy-D-xylulose 5-phosphate + Iminoglycine + Thiocarboxy-[sulfur-carrier protein] <=> 2-[(2R,5Z)-2-Carboxy-4-methylthiazol-5(2H)-ylidene]ethyl phosphate + Sulfur-carrier protein + 2 H2O (R10247, EC 2.8.1.10). Catalysed by thiazole synthase: GJG85_02000.
5) 2-[(2R,5Z)-2-Carboxy-4-methylthiazol-5(2H)-ylidene]ethyl phosphate => 2-(2-Carboxy-4-methylthiazol-5-yl)ethyl phosphate. Reaction R09977.
6) New starting compound: Aminoimidazole ribotide => 4-Amino-2-methyl-5-(phosphooxymethyl)pyrimidine. Aminoimidazole ribotide + S-Adenosyl-L-methionine <=> 4-Amino-2-methyl-5-(phosphooxymethyl)pyrimidine + 5'-Deoxyadenosine + L-Methionine + Formate + CO (R03472, EC 4.1.99.17). Catalysed by phosphomethylpyrimidine synthase: thiC (GJG85_06075).
7) 4-Amino-2-methyl-5-(phosphooxymethyl)pyrimidine => 4-Amino-5-hydroxymethyl-2-methylpyrimidine diphosphate. ATP + 4-Amino-2-methyl-5-(phosphooxymethyl)pyrimidine <=> ADP + 4-Amino-5-hydroxymethyl-2-methylpyrimidine diphosphate (R04509, EC 2.7.4.7). Catalysed by hydroxymethylpyrimidine/phosphomethylpyrimidine kinase: GJG85_04295, thiD (GJG85_10750).
8) 4-Amino-5-hydroxymethyl-2-methylpyrimidine diphosphate + 2-(2-Carboxy-4-methylthiazol-5-yl)ethyl phosphate => Thiamin monophosphate. 4-Amino-5-hydroxymethyl-2-methylpyrimidine diphosphate + 2-(2-Carboxy-4-methylthiazol-5-yl)ethyl phosphate <=> Thiamin monophosphate + Diphosphate + CO2 (R10712, EC 2.5.1.3). Catalysed by thiamine-phosphate pyrophosphorylase: thiE (GJG85_02005).
9) Thiamin monophosphate => Thiamin diphosphate. ATP + Thiamin monophosphate <=> ADP + Thiamin diphosphate (R00617, EC 2.7.4.16). Catalysed by thiamine-monophosphate kinase: thiL (GJG85_03220).

## Reaction sequence 2 (genes listed for only part of it)
1) 5-(2-Hydroxyethyl)-4-methylthiazole => 4-Methyl-5-(2-phosphooxyethyl)thiazole. Reaction R04448.
2) New starting compound: 4-Amino-5-hydroxymethyl-2-methylpyrimidine => 4-Amino-2-methyl-5-(phosphooxymethyl)pyrimidine. ATP + 4-Amino-5-hydroxymethyl-2-methylpyrimidine <=> ADP + 4-Amino-2-methyl-5-(phosphooxymethyl)pyrimidine (R03471, EC 2.7.1.49). Catalysed by hydroxymethylpyrimidine/phosphomethylpyrimidine kinase: GJG85_04295, thiD.
3) 4-Amino-2-methyl-5-(phosphooxymethyl)pyrimidine => 4-Amino-5-hydroxymethyl-2-methylpyrimidine diphosphate. Reaction R04509 (GJG85_04295, thiD), as in step 7 of reaction sequence 1.
4) 4-Amino-5-hydroxymethyl-2-methylpyrimidine diphosphate + 4-Methyl-5-(2-phosphooxyethyl)thiazole => Thiamin monophosphate. 4-Amino-5-hydroxymethyl-2-methylpyrimidine diphosphate + 4-Methyl-5-(2-phosphooxyethyl)thiazole <=> Diphosphate + Thiamin monophosphate (R03223, EC 2.5.1.3). Catalysed by thiamine-phosphate pyrophosphorylase: thiE.

## Further reactions
  Thiamin monophosphate => Thiamine. Thiamin monophosphate + H2O <=> Thiamine + Orthophosphate (R02135, EC 3.1.3.100). Catalysed by ribosome biogenesis GTPase / thiamine phosphate phosphatase: rsgA (GJG85_05340).
  Thiamin diphosphate => Thiamin monophosphate. Thiamin diphosphate + H2O <=> Thiamin monophosphate + Orthophosphate (R00615, EC 3.6.1.-). Catalysed by ribosome biogenesis GTPase / thiamine phosphate phosphatase: rsgA.
  Thiamin diphosphate => Thiamin triphosphate. Thiamin diphosphate + ADP <=> Thiamin triphosphate + AMP (R11319, EC 2.7.4.3). Catalysed by adenylate kinase: GJG85_13565.
  D-Glyceraldehyde 3-phosphate + Pyruvate => 1-Deoxy-D-xylulose 5-phosphate. Pyruvate + D-Glyceraldehyde 3-phosphate <=> 1-Deoxy-D-xylulose 5-phosphate + CO2 (R05636, EC 2.2.1.7). Catalysed by 1-deoxy-D-xylulose-5-phosphate synthase: GJG85_28800.
  [Enzyme]-cysteine + L-Cysteine => [Enzyme]-S-sulfanylcysteine. [Enzyme]-cysteine + L-Cysteine <=> [Enzyme]-S-sulfanylcysteine + L-Alanine (R07460, EC 2.8.1.7). Catalysed by cysteine desulfurase: GJG85_11315, GJG85_26675.

The pathway described above: Thiamine metabolism - Burkholderia sp. MS389
KEGG pathway burm00730
Class: Metabolism > Metabolism of cofactors and vitamins
